Carbon metabolism - Serratia ficaria
KEGG pathway sfj01200
Organism: Serratia ficaria (Prokaryotes > Bacteria > Enterobacteria > Serratia)
Genes are placed on KEGG's reference pathway by orthology. The organism may not use every step.
Class: Pathway map

Carbon metabolism is the most basic aspect of life. This map presents an overall view of central carbon metabolism, where the number of carbons is shown for each compound denoted by a circle, excluding a cofactor (CoA, CoM, THF, or THMPT) that is replaced by an asterisk. The map contains carbon utilization pathways of glycolysis (map00010), pentose phosphate pathway (map00030), and citrate cycle (map00020), and six known carbon fixation pathways (map00710 and map00720) as well as some pathways of methane metabolism (map00680). The six carbon fixation pathways are: (1) reductive pentose phosphate cycle (Calvin cycle) in plants and cyanobacteria that perform oxygenic photosynthesis, (2) reductive citrate cycle in photosynthetic green sulfur bacteria and some chemolithoautotrophs, (3) 3-hydroxypropionate bi-cycle in photosynthetic green nonsulfur bacteria, two variants of 4-hydroxybutyrate pathways in Crenarchaeota called (4) hydroxypropionate-hydroxybutyrate cycle and (5) dicarboxylate-hydroxybutyrate cycle, and (6) reductive acetyl-CoA pathway in methanogenic bacteria.

Pentose phosphate pathway (Pentose phosphate cycle) (module M00004, complete in this genome):
Step 1: beta-D-Glucose 6-phosphate => D-Glucono-1,5-lactone 6-phosphate. beta-D-Glucose 6-phosphate + NADP+ <=> D-Glucono-1,5-lactone 6-phosphate + NADPH + H+ (R02736, EC 1.1.1.363, 1.1.1.49). Catalysed by glucose-6-phosphate 1-dehydrogenase: zwf (SAMEA4384070_2811). Alternatively: beta-D-Glucose 6-phosphate + NAD+ <=> D-Glucono-1,5-lactone 6-phosphate + NADH + H+ (R10907, EC 1.1.1.363, 1.1.1.388). Catalysed by glucose-6-phosphate 1-dehydrogenase: zwf; NAD+ dependent glucose-6-phosphate dehydrogenase: SAMEA4384070_0088.
Step 2: D-Glucono-1,5-lactone 6-phosphate => 6-Phospho-D-gluconate. D-Glucono-1,5-lactone 6-phosphate + H2O <=> 6-Phospho-D-gluconate (R02035, EC 3.1.1.31). Catalysed by 6-phosphogluconolactonase: pgl (SAMEA4384070_1360), SAMEA4384070_4344.
Step 3: 6-Phospho-D-gluconate => D-Ribulose 5-phosphate. 6-Phospho-D-gluconate + NADP+ <=> D-Ribulose 5-phosphate + CO2 + NADPH + H+ (R01528, EC 1.1.1.44). Catalysed by 6-phosphogluconate dehydrogenase: gnd (SAMEA4384070_1650). Alternatively: 6-Phospho-D-gluconate + NAD+ <=> D-Ribulose 5-phosphate + CO2 + NADH + H+ (R10221, EC 1.1.1.343). Catalysed by 6-phosphogluconate dehydrogenase: gnd.
Step 4: D-Ribulose 5-phosphate <=> D-Xylulose 5-phosphate (R01529, EC 5.1.3.1). Catalysed by ribulose-phosphate 3-epimerase: rpe (SAMEA4384070_4560).
Step 5: From the product of step 3: D-Ribulose 5-phosphate <=> D-Ribose 5-phosphate. D-Ribose 5-phosphate <=> D-Ribulose 5-phosphate (R01056, EC 5.3.1.6). Catalysed by ribose 5-phosphate isomerase A: rpiA (SAMEA4384070_4052); ribose 5-phosphate isomerase B: rpiB (SAMEA4384070_3614).
Step 6: D-Ribose 5-phosphate + D-Xylulose 5-phosphate <=> Sedoheptulose 7-phosphate + D-Glyceraldehyde 3-phosphate. Sedoheptulose 7-phosphate + D-Glyceraldehyde 3-phosphate <=> D-Ribose 5-phosphate + D-Xylulose 5-phosphate (R01641, EC 2.2.1.1). Catalysed by transketolase: tktB (SAMEA4384070_0175), dxs_1 (SAMEA4384070_0176), dxs_3 (SAMEA4384070_3436), tktA_1 (SAMEA4384070_3437), tktA_2 (SAMEA4384070_3616), tktA_3 (SAMEA4384070_4069).
Step 7: Sedoheptulose 7-phosphate + D-Glyceraldehyde 3-phosphate <=> D-Erythrose 4-phosphate + D-Fructose 6-phosphate (R08575, EC 2.2.1.2). Catalysed by transaldolase: talB (SAMEA4384070_0717), talA (SAMEA4384070_3615).
Step 8: D-Erythrose 4-phosphate + D-Xylulose 5-phosphate <=> D-Fructose 6-phosphate + D-Glyceraldehyde 3-phosphate. D-Fructose 6-phosphate + D-Glyceraldehyde 3-phosphate <=> D-Erythrose 4-phosphate + D-Xylulose 5-phosphate (R01067, EC 2.2.1.1). Catalysed by transketolase: tktB, dxs_1, dxs_3, tktA_1, tktA_2, tktA_3.
Step 9: D-Fructose 6-phosphate <=> alpha-D-Glucose 6-phosphate. alpha-D-Glucose 6-phosphate <=> D-Fructose 6-phosphate (R13199, EC 5.3.1.9). Catalysed by glucose-6-phosphate isomerase: pgi (SAMEA4384070_4443).
Step 10: alpha-D-Glucose 6-phosphate <=> beta-D-Glucose 6-phosphate (R02739, EC 5.3.1.9). Catalysed by glucose-6-phosphate isomerase: pgi.

Glycolysis (Embden-Meyerhof pathway), glucose => pyruvate (module M00001, complete in this genome):
Step 1: alpha-D-Glucose => alpha-D-Glucose 6-phosphate. ATP + alpha-D-Glucose <=> ADP + alpha-D-Glucose 6-phosphate (R01786, EC 2.7.1.2). Catalysed by glucokinase: glk (SAMEA4384070_3539).
Step 2: alpha-D-Glucose 6-phosphate <=> D-Fructose 6-phosphate. Reaction R13199 (pgi), as in step 9 of module M00004.
Step 3: D-Fructose 6-phosphate => D-Fructose 1,6-bisphosphate. ATP + D-Fructose 6-phosphate <=> ADP + D-Fructose 1,6-bisphosphate (R00756, EC 2.7.1.11). Catalysed by 6-phosphofructokinase 1: pfkA_1 (SAMEA4384070_2327), pfkA_2 (SAMEA4384070_4741).
Step 4: D-Fructose 1,6-bisphosphate <=> Glycerone phosphate + D-Glyceraldehyde 3-phosphate (R01068, EC 4.1.2.13). Catalysed by fructose-bisphosphate aldolase, class II: fbaA_1 (SAMEA4384070_2324), fbaA_2 (SAMEA4384070_4059); fructose-bisphosphate aldolase, class I: fbaB (SAMEA4384070_3686).
Step 5: Glycerone phosphate <=> D-Glyceraldehyde 3-phosphate. D-Glyceraldehyde 3-phosphate <=> Glycerone phosphate (R01015, EC 5.3.1.1). Catalysed by triosephosphate isomerase (TIM): tpiA (SAMEA4384070_4739).
Step 6: D-Glyceraldehyde 3-phosphate <=> 3-Phospho-D-glyceroyl phosphate. D-Glyceraldehyde 3-phosphate + Orthophosphate + NAD+ <=> 3-Phospho-D-glyceroyl phosphate + NADH + H+ (R01061, EC 1.2.1.12). Catalysed by glyceraldehyde 3-phosphate dehydrogenase (phosphorylating): gapA (SAMEA4384070_2772), gap1 (SAMEA4384070_3179).
Step 7: 3-Phospho-D-glyceroyl phosphate <=> 3-Phospho-D-glycerate. ATP + 3-Phospho-D-glycerate <=> ADP + 3-Phospho-D-glyceroyl phosphate (R01512, EC 2.7.2.3). Catalysed by phosphoglycerate kinase: pgk (SAMEA4384070_4060).
Step 8: 3-Phospho-D-glycerate <=> 2-Phospho-D-glycerate. 2-Phospho-D-glycerate <=> 3-Phospho-D-glycerate (R01518, EC 5.4.2.11, 5.4.2.12). Catalysed by 2,3-bisphosphoglycerate-dependent phosphoglycerate mutase: gpmA (SAMEA4384070_1346); 2,3-bisphosphoglycerate-independent phosphoglycerate mutase: gpmI (SAMEA4384070_4753); 2,3-bisphosphoglycerate-dependent phosphoglycerate mutase: cobC (SAMEA4384070_0706).
Step 9: 2-Phospho-D-glycerate <=> Phosphoenolpyruvate. 2-Phospho-D-glycerate <=> Phosphoenolpyruvate + H2O (R00658, EC 4.2.1.11). Catalysed by enolase 1/2/3: eno (SAMEA4384070_0827).
Step 10: Phosphoenolpyruvate => Pyruvate. ATP + Pyruvate <=> ADP + Phosphoenolpyruvate (R00200, EC 2.7.1.40). Catalysed by pyruvate kinase: pykF (SAMEA4384070_2251), pykA (SAMEA4384070_2813).

Citrate cycle (TCA cycle, Krebs cycle) (module M00009, complete in this genome):
Step 1: Acetyl-CoA + Oxaloacetate <=> Citrate. Citrate + CoA <=> Acetyl-CoA + H2O + Oxaloacetate (R00351, EC 2.3.3.1, 2.3.3.5). Catalysed by citrate synthase: gltA (SAMEA4384070_1312); 2-methylcitrate synthase: prpC (SAMEA4384070_1514).
Step 2: Citrate => Isocitrate. Citrate <=> cis-Aconitate + H2O (R01325, EC 4.2.1.3). Catalysed by aconitate hydratase: acnA (SAMEA4384070_2698); aconitate hydratase 2 / 2-methylisocitrate dehydratase: acnB (SAMEA4384070_4124). Then: Isocitrate <=> cis-Aconitate + H2O (R01900, EC 4.2.1.3). Catalysed by aconitate hydratase: acnA; aconitate hydratase 2 / 2-methylisocitrate dehydratase: acnB. Alternatively: Citrate <=> Isocitrate (R01324, EC 4.2.1.3). Catalysed by aconitate hydratase: acnA; aconitate hydratase 2 / 2-methylisocitrate dehydratase: acnB.
Step 3: Isocitrate => 2-Oxoglutarate. Isocitrate + NADP+ <=> Oxalosuccinate + NADPH + H+ (R01899, EC 1.1.1.42). Catalysed by isocitrate dehydrogenase: icd (SAMEA4384070_2103). Then: Oxalosuccinate <=> 2-Oxoglutarate + CO2 (R00268, EC 1.1.1.42). Catalysed by isocitrate dehydrogenase: icd. Alternatively: Isocitrate + NADP+ <=> 2-Oxoglutarate + CO2 + NADPH + H+ (R00267, EC 1.1.1.42). Catalysed by isocitrate dehydrogenase: icd.
Step 4: 2-Oxoglutarate + Enzyme N6-(lipoyl)lysine => [Dihydrolipoyllysine-residue succinyltransferase] S-succinyldihydrolipoyllysine. 2-Oxoglutarate + Thiamin diphosphate <=> 3-Carboxy-1-hydroxypropyl-ThPP + CO2 (R00621, EC 1.2.4.2). Catalysed by 2-oxoglutarate dehydrogenase E1 component: sucA (SAMEA4384070_1317). Then: 3-Carboxy-1-hydroxypropyl-ThPP + Enzyme N6-(lipoyl)lysine <=> [Dihydrolipoyllysine-residue succinyltransferase] S-succinyldihydrolipoyllysine + Thiamin diphosphate (R03316, EC 1.2.4.2). Catalysed by 2-oxoglutarate dehydrogenase E1 component: sucA. Alternatively: 2-Oxoglutarate + Enzyme N6-(lipoyl)lysine <=> [Dihydrolipoyllysine-residue succinyltransferase] S-succinyldihydrolipoyllysine + CO2 (R01700, EC 1.2.4.2). Catalysed by 2-oxoglutarate dehydrogenase E1 component: sucA.
Step 5: [Dihydrolipoyllysine-residue succinyltransferase] S-succinyldihydrolipoyllysine => Succinyl-CoA + Enzyme N6-(dihydrolipoyl)lysine. Succinyl-CoA + Enzyme N6-(dihydrolipoyl)lysine <=> CoA + [Dihydrolipoyllysine-residue succinyltransferase] S-succinyldihydrolipoyllysine (R02570, EC 2.3.1.61). Catalysed by 2-oxoglutarate dehydrogenase E2 component (dihydrolipoamide succinyltransferase): sucB (SAMEA4384070_1318).
Step 6: Enzyme N6-(dihydrolipoyl)lysine => Enzyme N6-(lipoyl)lysine. Enzyme N6-(dihydrolipoyl)lysine + NAD+ <=> Enzyme N6-(lipoyl)lysine + NADH + H+ (R07618, EC 1.8.1.4). Catalysed by dihydrolipoyl dehydrogenase: lpdA (SAMEA4384070_4125), lpd (SAMEA4384070_4711).
Step 7: Succinyl-CoA <=> Succinate. ATP + Succinate + CoA <=> ADP + Orthophosphate + Succinyl-CoA (R00405, EC 6.2.1.5). Catalysed by succinyl-CoA synthetase alpha subunit: sucD (SAMEA4384070_1320); succinyl-CoA synthetase beta subunit: sucC (SAMEA4384070_1319).
Step 8: Succinate <=> Fumarate. Quinone + Succinate <=> Hydroquinone + Fumarate (R02164, EC 1.3.5.1). Catalysed by succinate dehydrogenase flavoprotein subunit: sdhA (SAMEA4384070_1315); succinate dehydrogenase iron-sulfur subunit: sdhB (SAMEA4384070_1316); succinate dehydrogenase cytochrome b subunit: sdhC (SAMEA4384070_1313); succinate dehydrogenase membrane anchor subunit: sdhD (SAMEA4384070_1314); succinate dehydrogenase flavoprotein subunit: frdA (SAMEA4384070_0436); succinate dehydrogenase iron-sulfur subunit: frdB (SAMEA4384070_0435); succinate dehydrogenase subunit C: frdC (SAMEA4384070_0434); succinate dehydrogenase subunit D: frdD (SAMEA4384070_0433).
Step 9: Fumarate <=> (S)-Malate. (S)-Malate <=> Fumarate + H2O (R01082, EC 4.2.1.2). Catalysed by fumarate hydratase, class I: fumA (SAMEA4384070_4139); fumarate hydratase, class II: fumC (SAMEA4384070_2340).
Step 10: (S)-Malate => Oxaloacetate. (S)-Malate + NAD+ <=> Oxaloacetate + NADH + H+ (R00342, EC 1.1.1.37). Catalysed by malate dehydrogenase: mdh (SAMEA4384070_0488). Alternatively: (S)-Malate + Quinone <=> Oxaloacetate + Hydroquinone (R00361, EC 1.1.5.4). Catalysed by malate dehydrogenase (quinone): mqo (SAMEA4384070_1566).

Methylcitrate cycle (module M00982, complete in this genome):
Step 1: Oxaloacetate + Propanoyl-CoA <=> 2-Methylcitrate. 2-Methylcitrate + CoA <=> Propanoyl-CoA + Oxaloacetate + H2O (R00931, EC 2.3.3.5). Catalysed by 2-methylcitrate synthase: prpC.
Step 2: 2-Methylcitrate => 2-Methyl-trans-aconitate. Reaction R11263. No gene is listed for this step.
Step 3: 2-Methyl-trans-aconitate => (Z)-But-2-ene-1,2,3-tricarboxylate. Reaction R11264. No gene is listed for this step.
Alternative to steps 2-3: 2-Methylcitrate => (Z)-But-2-ene-1,2,3-tricarboxylate. 2-Methylcitrate <=> (Z)-But-2-ene-1,2,3-tricarboxylate + H2O (R04424, EC 4.2.1.79). Catalysed by 2-methylcitrate dehydratase: prpD (SAMEA4384070_1515).
Step 4: (Z)-But-2-ene-1,2,3-tricarboxylate <=> (2S,3R)-3-Hydroxybutane-1,2,3-tricarboxylate. (2S,3R)-3-Hydroxybutane-1,2,3-tricarboxylate <=> (Z)-But-2-ene-1,2,3-tricarboxylate + H2O (R04425, EC 4.2.1.99). Catalysed by aconitate hydratase 2 / 2-methylisocitrate dehydratase: acnB; aconitate hydratase A / 2-methylisocitrate dehydratase: acnA.
Step 5: (2S,3R)-3-Hydroxybutane-1,2,3-tricarboxylate <=> Succinate. (2S,3R)-3-Hydroxybutane-1,2,3-tricarboxylate <=> Pyruvate + Succinate (R00409, EC 4.1.3.30). Catalysed by isocitrate/methylisocitrate lyase: aceA (SAMEA4384070_4462); methylisocitrate lyase: prpB (SAMEA4384070_1513).
Step 6: Succinate <=> Fumarate. Reaction R02164 (sdhA, sdhB, sdhC, sdhD, frdA, frdB, frdC, frdD), as in step 8 of module M00009.
Step 7: Fumarate <=> (S)-Malate. Reaction R01082 (fumA, fumC), as in step 9 of module M00009.
Step 8: (S)-Malate => Oxaloacetate. Reaction R00342 (mdh), as in step 10 of module M00009. Alternatively: Reaction R00361 (mqo), as in step 10 of module M00009.

Glyoxylate cycle (module M00012, complete in this genome):
Step 1: Acetyl-CoA + Oxaloacetate <=> Citrate. Reaction R00351 (gltA, prpC), as in step 1 of module M00009.
Step 2: Citrate => cis-Aconitate. Reaction R01325 (acnA, acnB), as in step 2 of module M00009.
Step 3: cis-Aconitate => Isocitrate. Reaction R01900 (acnA, acnB), as in step 2 of module M00009.
Step 4: Isocitrate => Glyoxylate. Isocitrate <=> Succinate + Glyoxylate (R00479, EC 4.1.3.1). Catalysed by isocitrate/methylisocitrate lyase: aceA.
Step 5: Acetyl-CoA + Glyoxylate <=> (S)-Malate. (S)-Malate + CoA <=> Acetyl-CoA + H2O + Glyoxylate (R00472, EC 2.3.3.9). Catalysed by malate synthase: aceB (SAMEA4384070_4463).
Step 6: (S)-Malate <=> Oxaloacetate. Reaction R00342 (mdh), as in step 10 of module M00009.

Entner-Doudoroff pathway, glucose-6P => glyceraldehyde-3P + pyruvate (module M00008, complete in this genome):
Step 1: beta-D-Glucose 6-phosphate => D-Glucono-1,5-lactone 6-phosphate. Reaction R02736 (zwf), as in step 1 of module M00004.
Step 2: D-Glucono-1,5-lactone 6-phosphate => 6-Phospho-D-gluconate. Reaction R02035 (pgl, SAMEA4384070_4344), as in step 2 of module M00004.
Step 3: 6-Phospho-D-gluconate => 2-Dehydro-3-deoxy-6-phospho-D-gluconate. 6-Phospho-D-gluconate <=> 2-Dehydro-3-deoxy-6-phospho-D-gluconate + H2O (R02036, EC 4.2.1.12). Catalysed by phosphogluconate dehydratase: ilvD_1 (SAMEA4384070_4459).
Step 4: 2-Dehydro-3-deoxy-6-phospho-D-gluconate <=> D-Glyceraldehyde 3-phosphate + Pyruvate (R05605, EC 4.1.2.14). Catalysed by 2-dehydro-3-deoxyphosphogluconate aldolase / (4S)-4-hydroxy-2-oxoglutarate aldolase: eda_1 (SAMEA4384070_2810), eda_2 (SAMEA4384070_4460).

Glycine cleavage system (module M00621, complete in this genome):
Step 1: Glycine + Lipoylprotein <=> [Protein]-S8-aminomethyldihydrolipoyllysine + CO2 (R03425, EC 1.4.4.2). Catalysed by glycine cleavage system P protein (glycine dehydrogenase): gcvP (SAMEA4384070_4041).
Step 2: [Protein]-S8-aminomethyldihydrolipoyllysine + Tetrahydrofolate <=> Dihydrolipoylprotein + 5,10-Methylenetetrahydrofolate + Ammonia (R04125, EC 2.1.2.10). Catalysed by glycine cleavage system T protein (aminomethyltransferase): gcvT (SAMEA4384070_4043).
Step 3: Dihydrolipoylprotein => Lipoylprotein. Dihydrolipoylprotein + NAD+ <=> Lipoylprotein + NADH + H+ (R03815, EC 1.8.1.4). Catalysed by dihydrolipoyl dehydrogenase: lpdA, lpd.
Step 4: From the substrate of step 2: Glycine + Tetrahydrofolate => Ammonia + 5,10-Methylenetetrahydrofolate. Glycine + Tetrahydrofolate + NAD+ <=> 5,10-Methylenetetrahydrofolate + Ammonia + CO2 + NADH + H+ (R01221, EC 1.4.1.27). Catalysed by glycine cleavage system P protein (glycine dehydrogenase): gcvP; dihydrolipoyl dehydrogenase: lpdA, lpd; glycine cleavage system T protein (aminomethyltransferase): gcvT; glycine cleavage system H protein: gcvH (SAMEA4384070_4042).

Serine biosynthesis, glycerate-3P => serine (module M00020, complete in this genome):
Step 1: 3-Phospho-D-glycerate => 3-Phosphonooxypyruvate. 3-Phospho-D-glycerate + NAD+ <=> 3-Phosphonooxypyruvate + NADH + H+ (R01513, EC 1.1.1.95). Catalysed by D-3-phosphoglycerate dehydrogenase / 2-oxoglutarate reductase: serA (SAMEA4384070_4051).
Step 2: 3-Phosphonooxypyruvate => O-Phospho-L-serine. O-Phospho-L-serine + 2-Oxoglutarate <=> 3-Phosphonooxypyruvate + L-Glutamate (R04173, EC 2.6.1.52). Catalysed by phosphoserine aminotransferase: serC (SAMEA4384070_1745).
Step 3: O-Phospho-L-serine => L-Serine. O-Phospho-L-serine + H2O <=> L-Serine + Orthophosphate (R00582, EC 3.1.3.3). Catalysed by phosphoserine phosphatase: serB_1 (SAMEA4384070_0694).

Pyruvate oxidation, pyruvate => acetyl-CoA (module M00307, complete in this genome):
Step 1: Pyruvate + Thiamin diphosphate => 2-(alpha-Hydroxyethyl)thiamine diphosphate. Pyruvate + Thiamin diphosphate <=> 2-(alpha-Hydroxyethyl)thiamine diphosphate + CO2 (R00014, EC 1.2.4.1). Catalysed by pyruvate dehydrogenase E1 component: aceE (SAMEA4384070_4127).
Step 2: 2-(alpha-Hydroxyethyl)thiamine diphosphate + Enzyme N6-(lipoyl)lysine <=> [Dihydrolipoyllysine-residue acetyltransferase] S-acetyldihydrolipoyllysine + Thiamin diphosphate (R03270, EC 1.2.4.1). Catalysed by pyruvate dehydrogenase E1 component: aceE.
Step 3: [Dihydrolipoyllysine-residue acetyltransferase] S-acetyldihydrolipoyllysine => Acetyl-CoA + Enzyme N6-(dihydrolipoyl)lysine. Acetyl-CoA + Enzyme N6-(dihydrolipoyl)lysine <=> CoA + [Dihydrolipoyllysine-residue acetyltransferase] S-acetyldihydrolipoyllysine (R02569, EC 2.3.1.12). Catalysed by pyruvate dehydrogenase E2 component (dihydrolipoyllysine-residue acetyltransferase): aceF (SAMEA4384070_4126).
Alternative to steps 1-3: Pyruvate => Acetyl-CoA. Pyruvate + CoA + NAD+ <=> Acetyl-CoA + CO2 + NADH + H+ (R00209, EC 1.2.1.104). Catalysed by pyruvate dehydrogenase E1 component: aceE; dihydrolipoyl dehydrogenase: lpdA, lpd; pyruvate dehydrogenase E2 component (dihydrolipoyllysine-residue acetyltransferase): aceF. Alternatively: 2 Reduced ferredoxin + Acetyl-CoA + CO2 + 2 H+ <=> 2 Oxidized ferredoxin + Pyruvate + CoA (R01196, EC 1.2.7.1). Catalysed by pyruvate-ferredoxin/flavodoxin oxidoreductase: porA (SAMEA4384070_2644). Alternatively: Pyruvate + CoA + Oxidized flavodoxin <=> Acetyl-CoA + CO2 + Reduced flavodoxin (R10866, EC 1.2.8.1). Catalysed by pyruvate-ferredoxin/flavodoxin oxidoreductase: porA.
Step 4: Enzyme N6-(dihydrolipoyl)lysine => Enzyme N6-(lipoyl)lysine. Reaction R07618 (lpdA, lpd), as in step 6 of module M00009.

Cysteine biosynthesis, serine => cysteine (module M00021, complete in this genome):
Step 1: L-Serine => O-Acetyl-L-serine. L-Serine + Acetyl-CoA <=> O-Acetyl-L-serine + CoA (R00586, EC 2.3.1.30). Catalysed by serine O-acetyltransferase: cysE (SAMEA4384070_4748).
Step 2: O-Acetyl-L-serine + Hydrogen sulfide => L-Cysteine. O-Acetyl-L-serine + Hydrogen sulfide <=> L-Cysteine + Acetate (R00897, EC 2.5.1.47). Catalysed by cysteine synthase: cysK_1 (SAMEA4384070_1130), cysK_2 (SAMEA4384070_3575).

Phosphate acetyltransferase-acetate kinase pathway, acetyl-CoA => acetate (module M00579, complete in this genome):
Step 1: Acetyl-CoA <=> Acetyl phosphate. Acetyl-CoA + Orthophosphate <=> CoA + Acetyl phosphate (R00230, EC 2.3.1.8). Catalysed by phosphate acetyltransferase: pta (SAMEA4384070_3433).
Step 2: Acetyl phosphate <=> Acetate. ATP + Acetate <=> ADP + Acetyl phosphate (R00315, EC 2.7.2.1). Catalysed by acetate kinase: ackA (SAMEA4384070_3432).

Reductive pentose phosphate cycle (Calvin cycle) (module M00165, partly present):
Step 1: CO2 + D-Ribulose 1,5-bisphosphate => 3-Phospho-D-glycerate. Reaction R00024. No gene is listed for this step.
Step 2: 3-Phospho-D-glycerate <=> 3-Phospho-D-glyceroyl phosphate. Reaction R01512 (pgk), as in step 7 of module M00001.
Step 3: 3-Phospho-D-glyceroyl phosphate <=> D-Glyceraldehyde 3-phosphate. Reaction R01061 (gapA, gap1), as in step 6 of module M00001.
Step 4: D-Glyceraldehyde 3-phosphate <=> Glycerone phosphate. Reaction R01015 (tpiA), as in step 5 of module M00001.
Step 5: D-Glyceraldehyde 3-phosphate + Glycerone phosphate <=> D-Fructose 1,6-bisphosphate. Reaction R01068 (fbaA_1, fbaA_2, fbaB), as in step 4 of module M00001.
Step 6: D-Fructose 1,6-bisphosphate => D-Fructose 6-phosphate. D-Fructose 1,6-bisphosphate + H2O <=> D-Fructose 6-phosphate + Orthophosphate (R00762, EC 3.1.3.11). Catalysed by fructose-1,6-bisphosphatase II: glpX (SAMEA4384070_4733); fructose-1,6-bisphosphatase I: fbp (SAMEA4384070_0483).
Step 7: D-Fructose 6-phosphate + D-Glyceraldehyde 3-phosphate <=> D-Erythrose 4-phosphate + D-Xylulose 5-phosphate. Reaction R01067 (tktB, dxs_1, dxs_3, tktA_1, tktA_2, tktA_3), as in step 8 of module M00004.
Step 8: D-Erythrose 4-phosphate + Glycerone phosphate => Sedoheptulose 1,7-bisphosphate. Sedoheptulose 1,7-bisphosphate <=> Glycerone phosphate + D-Erythrose 4-phosphate (R01829, EC 4.1.2.13). Catalysed by fructose-bisphosphate aldolase, class II: fbaA_1, fbaA_2; fructose-bisphosphate aldolase, class I: fbaB.
Step 9: From the product of step 7: D-Erythrose 4-phosphate + D-Fructose 6-phosphate <=> Sedoheptulose 7-phosphate + D-Glyceraldehyde 3-phosphate. Reaction R08575 (talB, talA), as in step 7 of module M00004.
Step 10: From the product of step 8: Sedoheptulose 1,7-bisphosphate => Sedoheptulose 7-phosphate. Reaction R01845. No gene is listed for this step.
Step 11: Sedoheptulose 7-phosphate + D-Glyceraldehyde 3-phosphate <=> D-Ribose 5-phosphate + D-Xylulose 5-phosphate. Reaction R01641 (tktB, dxs_1, dxs_3, tktA_1, tktA_2, tktA_3), as in step 6 of module M00004.
Step 12: D-Ribose 5-phosphate <=> D-Ribulose 5-phosphate. Reaction R01056 (rpiA, rpiB), as in step 5 of module M00004.
Step 13: From the product of step 11: D-Xylulose 5-phosphate <=> D-Ribulose 5-phosphate. Reaction R01529 (rpe), as in step 4 of module M00004.
Step 14: D-Ribulose 5-phosphate => D-Ribulose 1,5-bisphosphate. Reaction R01523. No gene is listed for this step.

Reductive citrate cycle (Arnon-Buchanan cycle) (module M00173, partly present):
Step 1: Acetyl-CoA <=> Pyruvate. Reaction R01196 (porA), as in the alternative to steps 1-3 of module M00307. Alternatively: Reaction R10866 (porA), as in the alternative to steps 1-3 of module M00307.
Step 2: Pyruvate => Phosphoenolpyruvate. ATP + Pyruvate + H2O <=> AMP + Phosphoenolpyruvate + Orthophosphate (R00199, EC 2.7.9.2). Catalysed by pyruvate, water dikinase: ppsA (SAMEA4384070_2232).
Step 3: Phosphoenolpyruvate => Oxaloacetate. Orthophosphate + Oxaloacetate <=> H2O + Phosphoenolpyruvate + CO2 (R00345, EC 4.1.1.31). Catalysed by phosphoenolpyruvate carboxylase: ppc (SAMEA4384070_4717).
Step 4: Oxaloacetate <=> (S)-Malate. Reaction R00342 (mdh), as in step 10 of module M00009.
Step 5: (S)-Malate <=> Fumarate. Reaction R01082 (fumA, fumC), as in step 9 of module M00009.
Step 6: Fumarate <=> Succinate. Reaction R02164 (sdhA, sdhB, sdhC, sdhD, frdA, frdB, frdC, frdD), as in step 8 of module M00009.
Step 7: Succinate <=> Succinyl-CoA. Reaction R00405 (sucD, sucC), as in step 7 of module M00009.
Step 8: Succinyl-CoA <=> 2-Oxoglutarate. Reaction R01197. No gene is listed for this step.
Step 9: 2-Oxoglutarate <=> Isocitrate. Reaction R00267 (icd), as in step 3 of module M00009.
Step 10: Isocitrate => cis-Aconitate. Reaction R01900 (acnA, acnB), as in step 2 of module M00009.
Step 11: cis-Aconitate => Citrate. Reaction R01325 (acnA, acnB), as in step 2 of module M00009.
Step 12: Citrate => (3S)-Citryl-CoA. Reaction R01322. No gene is listed for this step.
Step 13: (3S)-Citryl-CoA => Oxaloacetate + Acetyl-CoA. Reaction R00354. No gene is listed for this step.

Further reactions:
Acetyl-CoA => Malonyl-CoA. ATP + Acetyl-CoA + HCO3- <=> ADP + Orthophosphate + Malonyl-CoA (R00742, EC 6.4.1.2). Catalysed by acetyl-CoA carboxylase, biotin carboxylase subunit: accC (SAMEA4384070_4381); acetyl-CoA carboxylase carboxyl transferase subunit alpha: accA (SAMEA4384070_3888); acetyl-CoA carboxylase carboxyl transferase subunit beta: accD (SAMEA4384070_3457); acetyl-CoA carboxylase biotin carboxyl carrier protein: accB (SAMEA4384070_4380).
3-Hydroxypropionyl-CoA => Propenoyl-CoA. 3-Hydroxypropionyl-CoA <=> Propenoyl-CoA + H2O (R03045, EC 4.2.1.17). Catalysed by 3-hydroxyacyl-CoA dehydrogenase / enoyl-CoA hydratase / 3-hydroxybutyryl-CoA epimerase: fadJ (SAMEA4384070_3495); 3-hydroxyacyl-CoA dehydrogenase / enoyl-CoA hydratase / 3-hydroxybutyryl-CoA epimerase / enoyl-CoA isomerase: fadB (SAMEA4384070_0235).
Crotonoyl-CoA <=> (S)-3-Hydroxybutanoyl-CoA. (S)-3-Hydroxybutanoyl-CoA <=> Crotonoyl-CoA + H2O (R03026, EC 4.2.1.17). Catalysed by 3-hydroxyacyl-CoA dehydrogenase / enoyl-CoA hydratase / 3-hydroxybutyryl-CoA epimerase: fadJ; 3-hydroxyacyl-CoA dehydrogenase / enoyl-CoA hydratase / 3-hydroxybutyryl-CoA epimerase / enoyl-CoA isomerase: fadB.
(S)-3-Hydroxybutanoyl-CoA <=> Acetoacetyl-CoA. (S)-3-Hydroxybutanoyl-CoA + NAD+ <=> Acetoacetyl-CoA + NADH + H+ (R01975, EC 1.1.1.35). Catalysed by 3-hydroxyacyl-CoA dehydrogenase / enoyl-CoA hydratase / 3-hydroxybutyryl-CoA epimerase: fadJ; 3-hydroxyacyl-CoA dehydrogenase / enoyl-CoA hydratase / 3-hydroxybutyryl-CoA epimerase / enoyl-CoA isomerase: fadB.
Acetoacetyl-CoA <=> Acetyl-CoA. 2 Acetyl-CoA <=> CoA + Acetoacetyl-CoA (R00238, EC 2.3.1.9). Catalysed by acetyl-CoA C-acetyltransferase: thlA (SAMEA4384070_0617).
Hydrogen peroxide => Oxygen. 2 Hydrogen peroxide <=> Oxygen + 2 H2O (R00009, EC 1.11.1.6). Catalysed by catalase: katA (SAMEA4384070_3394).
Glycine => L-Serine. 5,10-Methylenetetrahydrofolate + Glycine + H2O <=> Tetrahydrofolate + L-Serine (R00945, EC 2.1.2.1). Catalysed by glycine hydroxymethyltransferase: glyA (SAMEA4384070_3748).
(S)-Malate <=> Pyruvate. (S)-Malate + NAD+ <=> Pyruvate + CO2 + NADH + H+ (R00214, EC 1.1.1.38). Catalysed by malate dehydrogenase (oxaloacetate-decarboxylating): maeA (SAMEA4384070_1604).
Acetate => Acetyl-CoA. ATP + Acetate + CoA <=> AMP + Diphosphate + Acetyl-CoA (R00235, EC 6.2.1.1). Catalysed by acetyl-CoA synthetase: acs (SAMEA4384070_0292).
10-Formyltetrahydrofolate => 5,10-Methenyltetrahydrofolate. 5,10-Methenyltetrahydrofolate + H2O <=> 10-Formyltetrahydrofolate + H+ (R01655, EC 3.5.4.9). Catalysed by methylenetetrahydrofolate dehydrogenase (NADP+) / methenyltetrahydrofolate cyclohydrolase: folD (SAMEA4384070_1197).
5,10-Methenyltetrahydrofolate => 5,10-Methylenetetrahydrofolate. 5,10-Methylenetetrahydrofolate + NADP+ <=> 5,10-Methenyltetrahydrofolate + NADPH (R01220, EC 1.5.1.5). Catalysed by methylenetetrahydrofolate dehydrogenase (NADP+) / methenyltetrahydrofolate cyclohydrolase: folD.
5,10-Methylenetetrahydrofolate => 5-Methyltetrahydrofolate. 5-Methyltetrahydrofolate + NAD+ <=> 5,10-Methylenetetrahydrofolate + NADH + H+ (R07168, EC 1.5.1.54). Catalysed by methylenetetrahydrofolate reductase (NADH): metF (SAMEA4384070_4718).
3-Oxopropanoate => Acetyl-CoA. 3-Oxopropanoate + CoA + NAD+ <=> Acetyl-CoA + CO2 + NADH + H+ (R00705, EC 1.2.1.18, 1.2.1.27). Catalysed by malonate-semialdehyde dehydrogenase (acetylating) / methylmalonate-semialdehyde dehydrogenase: mmsA_1 (SAMEA4384070_0636), mmsA_2 (SAMEA4384070_4621).
3-Oxopropanoate => Acetyl-CoA. 3-Oxopropanoate + CoA + NADP+ <=> Acetyl-CoA + CO2 + NADPH + H+ (R00706, EC 1.2.1.18). Catalysed by malonate-semialdehyde dehydrogenase (acetylating) / methylmalonate-semialdehyde dehydrogenase: mmsA_1, mmsA_2.
2-Dehydro-3-deoxy-D-gluconate => 2-Dehydro-3-deoxy-6-phospho-D-gluconate. ATP + 2-Dehydro-3-deoxy-D-gluconate <=> ADP + 2-Dehydro-3-deoxy-6-phospho-D-gluconate (R01541, EC 2.7.1.45). Catalysed by 2-dehydro-3-deoxygluconokinase: ydjH_1 (SAMEA4384070_0025), ydjH_5 (SAMEA4384070_4675).
Oxaloacetate => Phosphoenolpyruvate. ATP + Oxaloacetate <=> ADP + Phosphoenolpyruvate + CO2 (R00341, EC 4.1.1.49). Catalysed by phosphoenolpyruvate carboxykinase (ATP): pckA_1 (SAMEA4384070_2158), pckA_2 (SAMEA4384070_4576).
(S)-Malate <=> Pyruvate + CO2. (S)-Malate + NADP+ <=> Pyruvate + CO2 + NADPH + H+ (R00216, EC 1.1.1.40). Catalysed by malate dehydrogenase (oxaloacetate-decarboxylating)(NADP+): maeB (SAMEA4384070_3601).
D-Ribose 5-phosphate <=> 5-Phospho-alpha-D-ribose 1-diphosphate. ATP + D-Ribose 5-phosphate <=> AMP + 5-Phospho-alpha-D-ribose 1-diphosphate (R01049, EC 2.7.6.1). Catalysed by ribose-phosphate pyrophosphokinase: prs (SAMEA4384070_2057).
2-Oxoglutarate <=> L-Glutamate. L-Glutamate + NADP+ + H2O <=> 2-Oxoglutarate + Ammonia + NADPH + H+ (R00248, EC 1.4.1.3). Catalysed by glutamate dehydrogenase (NAD(P)+): gdhA_1 (SAMEA4384070_2521).
Crotonoyl-CoA => Butanoyl-CoA. Butanoyl-CoA + NAD+ <=> Crotonoyl-CoA + NADH + H+ (R01171, EC 1.3.1.44). Catalysed by enoyl-[acyl-carrier protein] reductase / trans-2-enoyl-CoA reductase (NAD+): SAMEA4384070_1994.
(S)-3-Hydroxybutanoyl-CoA <=> Acetoacetyl-CoA. (S)-3-Hydroxybutanoyl-CoA + NADP+ <=> Acetoacetyl-CoA + NADPH + H+ (R01976, EC 1.1.1.157). Catalysed by 3-hydroxybutyryl-CoA dehydrogenase: fadB2 (SAMEA4384070_0618), paaH (SAMEA4384070_3129).
2-Oxoglutarate => Succinyl-CoA. 2-Oxoglutarate + CoA + NAD+ <=> Succinyl-CoA + CO2 + NADH + H+ (R08549, EC 1.2.1.105). Catalysed by 2-oxoglutarate dehydrogenase E1 component: sucA; dihydrolipoyl dehydrogenase: lpdA, lpd; 2-oxoglutarate dehydrogenase E2 component (dihydrolipoamide succinyltransferase): sucB.
alpha-D-Glucose 6-phosphate <=> beta-D-Fructose 6-phosphate (R02740, EC 5.3.1.9). Catalysed by glucose-6-phosphate isomerase: pgi.
L-Serine => Ammonia + Pyruvate. L-Serine <=> Pyruvate + Ammonia (R00220, EC 4.3.1.17, 4.3.1.19). Catalysed by L-serine dehydratase: sdaB (SAMEA4384070_1673), sdaA (SAMEA4384070_2855); threonine dehydratase: tdcB_1 (SAMEA4384070_0007), ilvA (SAMEA4384070_4681).
Formate => CO2. Formate + NAD+ <=> H+ + CO2 + NADH (R00519, EC 1.17.1.9). Catalysed by formate dehydrogenase iron-sulfur subunit: fdoH (SAMEA4384070_0050); formate dehydrogenase subunit gamma: fdoI (SAMEA4384070_0051).
D-Gluconic acid => 6-Phospho-D-gluconate. ATP + D-Gluconic acid <=> ADP + 6-Phospho-D-gluconate (R01737, EC 2.7.1.12). Catalysed by gluconokinase: gntK_1 (SAMEA4384070_4457), gntK_2 (SAMEA4384070_4607).
Formaldehyde => Formate. S-Formylglutathione + H2O <=> Formate + Glutathione (R00527, EC 3.1.2.12). Catalysed by S-formylglutathione hydrolase: yeiG (SAMEA4384070_1593).
Formaldehyde => Formate. S-(Hydroxymethyl)glutathione + NAD+ <=> S-Formylglutathione + NADH + H+ (R06983, EC 1.1.1.284). Catalysed by S-(hydroxymethyl)glutathione dehydrogenase / alcohol dehydrogenase: frmA (SAMEA4384070_1594).

Modules complete in this genome:
Serine biosynthesis, glycerate-3P => serine (M00020)
Cysteine biosynthesis, serine => cysteine (M00021)
Citrate cycle, first carbon oxidation, oxaloacetate => 2-oxoglutarate (M00010)
Citrate cycle, second carbon oxidation, 2-oxoglutarate => oxaloacetate (M00011)
Glyoxylate cycle (M00012)
Glycolysis, core module involving three-carbon compounds (M00002)
Pentose phosphate pathway (Pentose phosphate cycle) (M00004)
PRPP biosynthesis, ribose-5P => PRPP (M00005)
Pentose phosphate pathway, oxidative phase, glucose-6P => ribulose-5P (M00006)
Glycolysis (Embden-Meyerhof pathway), glucose => pyruvate (M00001)
Pentose phosphate pathway, non-oxidative phase, fructose-6P => ribose-5P (M00007)
Entner-Doudoroff pathway, glucose-6P => glyceraldehyde-3P + pyruvate (M00008)
Citrate cycle (TCA cycle, Krebs cycle) (M00009)
Glycine cleavage system (M00621)
Phosphate acetyltransferase-acetate kinase pathway, acetyl-CoA => acetate (M00579)
CAM (Crassulacean acid metabolism), dark (M00168)
Pyruvate oxidation, pyruvate => acetyl-CoA (M00307)
Methylcitrate cycle (M00982)
